Exchange and demand reactions in an organism or community that the file does not name
Subsystem of CH8-bin.22 (IdunBurgos/Enrichment_cultures_GEM_analysis), a genome-scale metabolic model of an organism or community that the file does not name. It holds 9 reactions.

Boundary reactions, extracellular space, both ways: Arbutin 6-phosphate; D-Mannitol 1-phosphate; L-Rhamnose; D-tartrate.

Boundary reactions, cytosol, both ways: 2-Octaprenyl-6-hydroxyphenol; P-Cresol; 5'-deoxyribose; S-Adenosyl-4-methylthio-2-oxobutanoate; Propionate (n-C3:0).